One subsystem of Carnobacterium_maltaromaticum_A35_bc79__testmultiplegenomes.RAST.fbamodel (TheMEMOLab/SalmonMicrobialGenomeAtlas_SMGA), a genome-scale metabolic model of Carnobacterium maltaromaticum: 7 reactions and 10 genes.
The model file names no subsystems; reactions are grouped by the subsystem or pathway that their identifiers have in BiGG, VMH, KEGG or MetaCyc, so a group may be only a fragment of its pathway.

1. O-Phospho-4-hydroxy-L-threonine phospho-lyase (adding water), EC 4.2.3.1
   H2O + 4-(Phosphonooxy)-threonine → Phosphate + 4-Hydroxy-L-threonine  (cytosol_0)
   Genes: Carnobacterium_maltaromaticum_A35_bc79__testmultiplegenomes.RAST.CDS.339

2. ATP pyridoxine 5 phosphotransferase, EC 2.7.1.-, 2.7.1.35
   ATP + Pyridoxol → ADP + H+ + Pyridoxine phosphate  (cytosol_0)
   Genes: Carnobacterium_maltaromaticum_A35_bc79__testmultiplegenomes.RAST.CDS.911 or Carnobacterium_maltaromaticum_A35_bc79__testmultiplegenomes.RAST.CDS.910

3. ATP:pyridoxal 5'-phosphotransferase, EC 2.7.1.35
   ATP + PM → ADP + H+ + Pyridoxamine phosphate  (cytosol_0)
   Genes: (Carnobacterium_maltaromaticum_A35_bc79__testmultiplegenomes.RAST.CDS.911 or Carnobacterium_maltaromaticum_A35_bc79__testmultiplegenomes.RAST.CDS.910) or (Carnobacterium_maltaromaticum_A35_bc79__testmultiplegenomes.RAST.CDS.688 or Carnobacterium_maltaromaticum_A35_bc79__testmultiplegenomes.RAST.CDS.689)

4. Pyridoxal 5 phosphate synthase
   L-Glutamine + Glyceraldehyde3-phosphate + D-Ribulose5-phosphate → 3 H2O + Phosphate + Pyridoxal phosphate + L-Glutamate + H+  (cytosol_0)
   Genes: Carnobacterium_maltaromaticum_A35_bc79__testmultiplegenomes.RAST.CDS.2641 or Carnobacterium_maltaromaticum_A35_bc79__testmultiplegenomes.RAST.CDS.2640

5. pyridoxal-5'-phosphate phosphohydrolase, EC 3.1.3.74
   H2O + Pyridoxal phosphate → Phosphate + Pyridoxal  (cytosol_0)
   Genes: Carnobacterium_maltaromaticum_A35_bc79__testmultiplegenomes.RAST.CDS.1556

6. ATP:pyridoxal 5'-phosphotransferase, EC 2.7.1.35
   ATP + Pyridoxal → ADP + Pyridoxal phosphate + H+  (cytosol_0)
   Genes: (Carnobacterium_maltaromaticum_A35_bc79__testmultiplegenomes.RAST.CDS.911 or Carnobacterium_maltaromaticum_A35_bc79__testmultiplegenomes.RAST.CDS.910) or (Carnobacterium_maltaromaticum_A35_bc79__testmultiplegenomes.RAST.CDS.689 or Carnobacterium_maltaromaticum_A35_bc79__testmultiplegenomes.RAST.CDS.688)

7. O-Phospho-4-hydroxy-L-threonine:2-oxoglutarate aminotransferase, EC 2.6.1.52
   2-Oxoglutarate + 4-(Phosphonooxy)-threonine ⇌ L-Glutamate + 2-Oxo-3-hydroxy-4-phosphobutanoate  (cytosol_0)
   Genes: Carnobacterium_maltaromaticum_A35_bc79__testmultiplegenomes.RAST.CDS.1060 or Carnobacterium_maltaromaticum_A35_bc79__testmultiplegenomes.RAST.CDS.1059

Genes: Carnobacterium_maltaromaticum_A35_bc79__testmultiplegenomes.RAST.CDS.1556, Carnobacterium_maltaromaticum_A35_bc79__testmultiplegenomes.RAST.CDS.911, Carnobacterium_maltaromaticum_A35_bc79__testmultiplegenomes.RAST.CDS.910, Carnobacterium_maltaromaticum_A35_bc79__testmultiplegenomes.RAST.CDS.689, Carnobacterium_maltaromaticum_A35_bc79__testmultiplegenomes.RAST.CDS.688, Carnobacterium_maltaromaticum_A35_bc79__testmultiplegenomes.RAST.CDS.339, Carnobacterium_maltaromaticum_A35_bc79__testmultiplegenomes.RAST.CDS.2641, Carnobacterium_maltaromaticum_A35_bc79__testmultiplegenomes.RAST.CDS.2640, Carnobacterium_maltaromaticum_A35_bc79__testmultiplegenomes.RAST.CDS.1060, Carnobacterium_maltaromaticum_A35_bc79__testmultiplegenomes.RAST.CDS.1059

Subsystem: Vitamin B6 metabolism